One subsystem of 35703.153 (emmamglass/ProbioticsAndWomensHealth), a genome-scale metabolic model of Citrobacter amalonaticus: 4 reactions and 4 genes.
The model file names no subsystems; reactions are grouped by the subsystem or pathway that their identifiers have in BiGG, VMH, KEGG or MetaCyc, so a group may be only a fragment of its pathway.
Identifiers like caf:AL524_18345 are KEGG genes, often of other species, which seem to stand in for this genome's matching genes.

1. rxn07804, EC 1.-.-.-
   Trinitrotoluene + 2 NADPH + 2 H+ ⇌ 4-Hydroxylamino-2,6-dinitrotoluene + H2O + 2 NADP  (cytosol)
   Genes: caf:AL524_18345 or caf:AL524_19840 or caf:AL524_15850

2. rxn07807, EC 1.-.-.-
   2 NADH + 2 H+ + Trinitrotoluene ⇌ H2O + 2 NAD + 4-Hydroxylamino-2,6-dinitrotoluene  (cytosol)
   Genes: caf:AL524_18345 or caf:AL524_19840 or caf:AL524_15850

3. rxn07832, EC 1.-.-.-
   2 NADH + 2 H+ + Trinitrotoluene ⇌ 2-Hydroxylamino-4,6-dinitrotoluene + H2O + 2 NAD  (cytosol)
   Genes: caf:AL524_18345 or caf:AL524_19840 or caf:AL524_15850

4. acetyl-CoA:2,4-diamino-6-nitrotoluene N-acetyltransferase, EC 2.3.1.5
   2,4-Diamino-6-nitrotoluene + Acetyl-CoA → 4-Acetamido-2-amino-6-nitrotoluene + CoA  (cytosol)
   Genes: myo:OEM_05100

Genes: caf:AL524_18345, caf:AL524_19840, caf:AL524_15850, myo:OEM_05100

Subsystem: Nitrotoluene degradation